myo-inositol degradation I in Stanieria cyanosphaera
Subsystem of Stanieria-Cyanosphaera (paromita98/RECONSTRUCTION-OF-GENOME-SCALE-METABOLIC-MODEL), a genome-scale metabolic model of Stanieria cyanosphaera. It holds 7 reactions.

1. myo-Inositol:NAD+ 2-oxidoreductase (rxn00879_c0), EC 1.1.1.18
   NAD + L-Inositol <-> H+ + NADH + 2-Inosose  (cytosol)

2. 2,4,6/3,5-Pentahydroxycyclohexanone hydro-lyase (rxn02007_c0), EC 4.2.1.44
   2-Inosose -> H2O + DKDI  (cytosol)

3. ATP:5-dehydro-2-deoxy-D-gluconate 6-phosphotransferase (rxn03023_c0), EC 2.7.1.92
   ATP + 5-Dehydro-2-deoxy-D-gluconate -> H+ + ADP + DKHP  (cytosol)

4. 2-Deoxy-5-keto-D-gluconic acid 6-phosphate Dihydroxyacetone phosphate-lyase (rxn01176_c0), EC 4.1.2.29
   DKHP <-> 3-Oxopropanoate + Glycerone-phosphate  (cytosol)

5. 3-Oxopropanoate:NAD+ oxidoreductase (decarboxylating, CoA-acetylating) (rxn00501_c0), EC 1.2.1.18
   NAD + CoA + 3-Oxopropanoate -> CO2 + NADH + Acetyl-CoA  (cytosol)

6. 3-Oxopropanoate:NADP+ oxidoreductase (decarboxylating, CoA-acetylating) (rxn00502_c0), EC 1.2.1.18
   NADP + CoA + 3-Oxopropanoate -> CO2 + NADPH + Acetyl-CoA  (cytosol)

7. 3-oxopropanoate:NADP+ oxidoreductase (CoA-malonylating) (rxn00532_c0), EC 1.2.1.18
   NADP + CoA + 3-Oxopropanoate <-> H+ + NADPH + Malonyl-CoA  (cytosol)